# De Novo Triacylglycerol Biosynthesis TG(i-20:0/a-25:0/21:0) (SMP0040340, PW041244)

Organism: Homo sapiens
Category: Metabolite Pathway / Metabolic

## Description
A triglyceride (TG, triacylglycerol, TAG, or triacylglyceride) is an ester derived from glycerol and three fatty acids. Triglycerides are the main constituents of body fat in humans and other animals, as well as vegetable fat. They are also present in the blood to enable the bidirectional transference of adipose fat and blood glucose from the liver, and are a major component of human skin oils. (Wikipedia) De novo biosynthesis of triglycerides is also known as the phosphatidic acid pathway, and it is mainly associated with the liver and adipose tissue. All membrane-localized enzymes are coloured dark green in the image. First, dihydroxyacetone phosphate (or glycerone phosphate) from glycolysis is used by the cytosolic enzyme glycerol-3-phosphate dehydrogenase [NAD(+)] to synthesize sn-glycerol 3-phosphate. Second, the mitochondrial outer membrane enzyme glycerol-3-phosphate acyltransferase esterifies an acyl-group to the sn-1 position of sn-glycerol 3-phosphate to form 1-acyl-sn-glycerol 3-phosphate (lysophosphatidic acid or LPA). The next three steps are localized to the endoplasmic reticulum membrane. The enzyme 1-acyl-sn-glycerol-3-phosphate acyltransferase converts LPA into phosphatidic acid (1,2-diacyl-sn-glycerol 3-phosphate) by esterifying an acyl-group to the sn-2 position of the glycerol backbone. Next, magnesium-dependent phosphatidate phosphatase catalyzes the conversion of phosphatidic acid into diacylglycerol. Last, the enzyme diacylglycerol O-acyltransferase synthesizes triacylglycerol from diacylglycerol and a fatty acyl-CoA.

## Proteins
Glycerol-3-phosphate acyltransferase 1, mitochondrial (GPAM, Q9HCL2); Glycerol-3-phosphate dehydrogenase [NAD(+)], cytoplasmic (GPD1, P21695); 1-acyl-sn-glycerol-3-phosphate acyltransferase alpha (AGPAT1, Q99943); Diacylglycerol O-acyltransferase 1 (DGAT1, O75907); Phosphatidate phosphatase LPIN1 (LPIN1, Q14693)

## Metabolites
Anteisopentacosanoyl-CoA; Coenzyme A; DG(i-20:0/a-25:0/0:0); Dihydroxyacetone phosphate; Glycerol 3-phosphate; Heneicosanoyl-CoA; Hydrogen Ion; Isoeicosanoyl-CoA; LPA(i-20:0/0:0); NAD; NADH; PA(i-20:0/a-25:0); Phosphate; TG(i-20:0/a-25:0/21:0); Water

## Reactions
1. NADH + Dihydroxyacetone phosphate + Hydrogen Ion => NAD + Glycerol 3-phosphate; catalyst: Glycerol-3-phosphate dehydrogenase [NAD(+)], cytoplasmic (GPD1)
2. Isoeicosanoyl-CoA + Glycerol 3-phosphate => Coenzyme A + LPA(i-20:0/0:0); catalyst: Glycerol-3-phosphate acyltransferase 1, mitochondrial (GPAM)
3. LPA(i-20:0/0:0) + Anteisopentacosanoyl-CoA => Coenzyme A + PA(i-20:0/a-25:0); catalyst: 1-acyl-sn-glycerol-3-phosphate acyltransferase alpha (AGPAT1)
4. Water + PA(i-20:0/a-25:0) => DG(i-20:0/a-25:0/0:0) + Phosphate; catalyst: Phosphatidate phosphatase LPIN1 (LPIN1)
5. Heneicosanoyl-CoA + DG(i-20:0/a-25:0/0:0) => Coenzyme A + TG(i-20:0/a-25:0/21:0); catalyst: Diacylglycerol O-acyltransferase 1 (DGAT1)

## Linked pathways
Glycolysis via Dihydroxyacetone phosphate

## References
PMID 18238778, PMID 21873652, PMID 16214399, PMID 8944226, PMID 24549054, PMID 7772607, PMID 14702039, PMID 17974005